KBase model GCF_000015885.1: Valine, leucine and isoleucine biosynthesis
Organism: Actinobacillus pleuropneumoniae serovar 5b str. L20
8 reactions and 6 genes.
The model file names no subsystems; reactions are grouped by the subsystem or pathway that their identifiers have in BiGG, VMH, KEGG or MetaCyc, so a group may be only a fragment of its pathway.

reaction | equation | compartment | EC | gene rule | PMID
rxn00902_c0: acetyl-CoA:3-methyl-2-oxobutanoate C-acetyltransferase (thioester-hydrolysing, carboxymethyl-forming) | H2O + Acetyl-CoA + 3-Methyl-2-oxobutanoate → CoA + H+ + 2-Isopropylmalate | cytosol | 2.3.3.13, 4.1.3.12 | APL_RS02020 | -
rxn02789_c0: 2-Isopropylmalate hydro-lyase | 2-Isopropylmalate ⇌ H2O + 2-Isopropylmaleate | cytosol | 4.2.1.33 | APL_RS00715 or APL_RS00720 or (APL_RS00720 and APL_RS00715) | -
rxn02811_c0: 3-Isopropylmalate hydro-lyase | 3-Isopropylmalate ⇌ H2O + 2-Isopropylmaleate | cytosol | 4.2.1.33 | APL_RS00715 or APL_RS00720 or (APL_RS00720 and APL_RS00715) | -
rxn03436_c0: (S)-2-Aceto-2-hydroxybutanoate:NADP+ oxidoreductase (isomerizing) | 2-Aceto-2-hydroxybutanoate ⇌ (R)-3-Hydroxy-3-methyl-2-oxopentanoate | cytosol | 1.1.1.86, 5.4.99.3 | APL_RS09870 | -
rxn03435_c0: (R)-2,3-Dihydroxy-3-methylpentanoate:NADP+ oxidoreductase (isomerizing) | NADP + 2,3-Dihydroxy-3-methylvalerate ⇌ NADPH + H+ + (R)-3-Hydroxy-3-methyl-2-oxopentanoate | cytosol | 1.1.1.86 | APL_RS09870 | -
rxn03062_c0: 3-Isopropylmalate:NAD+ oxidoreductase | NAD + 3-Isopropylmalate ⇌ NADH + H+ + 2-isopropyl-3-oxosuccinate | cytosol | 1.1.1.85 | APL_RS02225 | -
rxn03437_c0: (R)-2,3-Dihydroxy-3-methylpentanoate hydro-lyase | 2,3-Dihydroxy-3-methylvalerate → H2O + 3MOP | cytosol | 4.2.1.9 | APL_RS00510 | -
rxn03068_c0: (R)-2,3-Dihydroxy-3-methylbutanoate:NADP+ oxidoreductase (isomerizing) | NADP + 2,3-Dihydroxy-isovalerate ⇌ NADPH + H+ + 2-Oxo-3-hydroxyisovalerate | cytosol | 1.1.1.86 | APL_RS09870 | -